Rhizobium leguminosarum bv. viciae 3841 (ModelSEED/ProjectNotebooks): Thiamine metabolism
Organism: Rhizobium johnstonii 3841
7 reactions and 8 genes.
The model file names no subsystems; reactions are grouped by the subsystem or pathway that their identifiers have in BiGG, VMH, KEGG or MetaCyc, so a group may be only a fragment of its pathway.

reaction | equation | compartment | EC | gene rule | PMID
ATP:thiamin pyrophosphotransferase | ATP + Thiamin <=> TPP + AMP | cytosol | 2.7.6.2 | peg_4746 | -
Thiamin hydrolase | H2O + Thiamin <=> 4-Methyl-5--2-hydroxyethyl-thiazole + H+ + Toxopyrimidine | cytosol | 3.5.99.2 | peg_277 or peg_7185 | -
ATP:4-amino-5-hydroxymethyl-2-methylpyrimidine 5-phosphotransferase | ATP + Toxopyrimidine <=> 4-Amino-5-phosphomethyl-2-methylpyrimidine + ADP | cytosol | 2.7.1.49 | peg_5521 | -
ATP:4-amino-2-methyl-5-phosphomethylpyrimidine phosphotransferase | ATP + 4-Amino-5-phosphomethyl-2-methylpyrimidine <=> 4-Amino-2-methyl-5-diphosphomethylpyrimidine + ADP | cytosol | 2.7.4.7 | peg_5521 | -
2-Methyl-4-amino-5-hydroxymethylpyrimidine-diphosphate:4-methyl-5- | 4-Amino-2-methyl-5-diphosphomethylpyrimidine + H+ + 4-Methyl-5--2-phosphoethyl-thiazole <=> Thiamine phosphate + PPi | cytosol | 2.5.1.3 | peg_5522 or peg_4170 | -
ATP:4-methyl-5-(2-hydroxyethyl)-thiazole 2-phosphotransferase | 4-Methyl-5--2-hydroxyethyl-thiazole + ATP <=> ADP + 4-Methyl-5--2-phosphoethyl-thiazole | cytosol | 2.7.1.50 | peg_5523 | -
1-Deoxy-D-xylulose-5-phosphate pyruvate-lyase (carboxylating) | Glyceraldehyde3-phosphate + H+ + Pyruvate => CO2 + 1-deoxy-D-xylulose5-phosphate | cytosol | 2.2.1.7 | peg_1024 | -

Genes: peg_5522, peg_4170, peg_5523, peg_4746, peg_277, peg_7185, peg_1024, peg_5521